Taurine and hypotaurine metabolism in Salmonella enterica subsp enterica serovar Agona str SH10GFN094
Subsystem of AGORA2 Salmonella enterica subsp enterica serovar Agona str SH10GFN094, a genome-scale metabolic model of Salmonella enterica subsp enterica serovar Agona str SH10GFN094, version 2.01. It holds 3 reactions and 7 genes.

reaction | equation | compartment | EC | gene rule | PMID
3-Sulfoalanine Carboxy-Lyase | L-cysteate(1-) + H+ => CO2 + Taurine | cytosol | 4.1.1.15, 4.1.1.29 | WP_001278580.1 or WP_000978690.1 | -
L-arginine:taurine amidinotransferase | L-arginine + Taurine <=> Ornithine + Taurocyamine | cytosol | - | F515_RS38805 or WP_000130175.1 or F515_RS31045 or F515_RS37405 | -
Hypotaurine:NAD+ Oxidoreductase | H2O + Hypotaurine + NAD+ <=> H+ + NADH + Taurine | cytosol | - | WP_000160777.1 | -

Genes: WP_001278580.1, WP_000978690.1, F515_RS38805, WP_000130175.1, F515_RS31045, F515_RS37405, WP_000160777.1